One subsystem of AGORA2 Bifidobacterium longum longum ATCC 55813, a genome-scale metabolic model of Bifidobacterium longum longum ATCC 55813, version 2.01: 50 reactions and 29 genes.

reaction | equation | compartment | EC | gene rule | PMID
2,3-Cyclic UMP 3-nucleotidohydrolase | 2,3-cyclic UMP(1-) + Water → 3-UMP(2-) + proton | cytosol | 3.1.4.16 | 548480.3.peg.858 and 548480.3.peg.859 | -
2,3-Cyclic CMP 3-nucleotidohydrolase | 2,3-Cyclic CMP + Water → 3-cmp + proton | cytosol | 3.1.4.16 | 548480.3.peg.858 and 548480.3.peg.859 | -
2,3-Cyclic AMP 3-nucleotidohydrolase | 2,3-Cyclic AMP + Water → 3-AMP(2-) + proton | cytosol | 3.1.4.16 | 548480.3.peg.858 and 548480.3.peg.859 | -
2,3-Cyclic GMP 3-nucleotidohydrolase | 2,3-Cyclic GMP + Water → 3-GMP + proton | cytosol | 3.1.4.16 | 548480.3.peg.858 and 548480.3.peg.859 | -
Adenylate Kinase | AMP + ATP ⇌ 2 ADP | cytosol | 2.7.4.3 | 548480.3.609_17.peg | -
adenylate kinase (dTTP) | AMP + dTTP ⇌ ADP + dTDP | cytosol | - | 548480.3.609_17.peg | -
Adentylate Kinase (GTP) | AMP + GTP ⇌ ADP + GDP | cytosol | 2.7.4.10, 2.7.4.4 | 548480.3.609_17.peg | -
Adenylate Cyclase | ATP → 3,5-cyclic AMP(1-) + Diphosphate | cytosol | 4.6.1.1 | 548480.3.peg.1508 | -
ADPribose Diphosphatase | ADPribose + Water → AMP + 2 proton + alpha-D-Ribose 5-phosphate | cytosol | 3.6.1.13 | 548480.3.peg.61 | -
Adenylosuccinate Synthase | L-aspartate + GTP + IMP → N6-(1,2-Dicarboxyethyl)-AMP + GDP + 2 proton + hydrogenphosphate | cytosol | 6.3.4.4 | 548480.3.1478.peg | -
3, 5-Bisphosphate Nucleotidase | Water + adenosine 3,5-bismonophosphate(4-) → AMP + hydrogenphosphate | cytosol | 3.1.3.7, 3.1.3.97 | - | -
CMP nucleosidase | CMP + Water → cytosine + alpha-D-Ribose 5-phosphate | cytosol | 3.2.2.10 | - | -
Deoxyguanylate Kinase (dGMP:ATP) | ATP + dGMP ⇌ ADP + dGDP | cytosol | 2.7.4.12, 2.7.4.13, 2.7.4.8 | 548480.3.peg.907 | -
adenylate kinase (dGTP) | AMP + dGTP ⇌ ADP + dGDP | cytosol | - | 548480.3.609_17.peg | -
IMP Dehydrogenase | Water + IMP + Nicotinamide adenine dinucleotide → proton + Nicotinamide adenine dinucleotide - reduced + Xanthosine 5-phosphate | cytosol | 1.1.1.205 | 548480.3.1850_19.peg or 548480.3.435_19.peg | -
GMP Synthase | ATP + L-glutamine + Water + Xanthosine 5-phosphate → AMP + L-glutamate + GMP + 2 proton + Diphosphate | cytosol | 6.3.5.2 | 548480.3.1247_18.peg or 548480.3.730_17.peg | -
Guanylate Kinase (GMP:ATP) | ATP + GMP ⇌ ADP + GDP | cytosol | 2.7.4.8 | 548480.3.peg.907 | -
guanylate kinase (GMPdATP) | dATP + GMP ⇌ dADP + GDP | cytosol | 2.7.4.8 | 548480.3.peg.907 | -
adenylate kinase (dATP) | AMP + dATP ⇌ ADP + dADP | cytosol | - | 548480.3.609_17.peg | -
ATP:AMP Phosphotransferase Ec:2.7.4.11 | ATP + dAMP(2-) ⇌ ADP + dADP | cytosol | 2.7.4.11 | 548480.3.peg.609 | -
5-Nucleotidase (GMP) | GMP + Water → Guanosine + hydrogenphosphate | cytosol | 3.1.3.5 | 548480.3.peg.848 or (548480.3.peg.858 and 548480.3.peg.859) | -
Guanosine ribohydrolase | Guanosine + Water → Guanine + D-ribose | cytosol | 3.2.2.1 | 548480.3.peg.1842 or 548480.3.peg.787 or 548480.3.peg.938 | -
5-Nucleotidase (XMP) | Water + Xanthosine 5-phosphate → hydrogenphosphate + xanthosine | cytosol | 3.1.3.5 | 548480.3.peg.848 or (548480.3.peg.858 and 548480.3.peg.859) | -
Xanthosine hydrolase | Water + xanthosine → D-ribose + Xanthine | cytosol | 3.2.2.8 | 548480.3.peg.1842 or 548480.3.peg.787 or 548480.3.peg.938 | -
Inosine hydrolase | Water + Inosine → Hypoxanthine + D-ribose | cytosol | 3.2.2.8 | 548480.3.peg.1842 or 548480.3.peg.787 or 548480.3.peg.938 | -
5-Nucleotidase (dAMP) | dAMP(2-) + Water → 2-deoxyadenosine + hydrogenphosphate | cytosol | 3.1.3.5, 3.1.3.89 | 548480.3.peg.848 or (548480.3.peg.858 and 548480.3.peg.859) | -
5-Nucleotidase (AMP) | AMP + Water → Adenosine + hydrogenphosphate | cytosol | 3.1.3.5 | 548480.3.peg.848 or (548480.3.peg.858 and 548480.3.peg.859) | -
5-Nucleotidase (dGMP) | dGMP + Water → Deoxyguanosine + hydrogenphosphate | cytosol | 3.1.3.5, 3.1.3.89 | 548480.3.peg.848 or (548480.3.peg.858 and 548480.3.peg.859) | -
Ribonucleoside-Diphosphate Reductase (ADP) | ADP + Reduced thioredoxin → dADP + Water + Oxidized thioredoxin | cytosol | 1.17.4.1 | 548480.3.peg.1620 and 548480.3.peg.1621 and 548480.3.peg.1622 | -
Ribonucleoside-Diphosphate Reductase (GDP) | GDP + Reduced thioredoxin → dGDP + Water + Oxidized thioredoxin | cytosol | 1.17.4.1 | 548480.3.peg.1620 and 548480.3.peg.1621 and 548480.3.peg.1622 | -
Ribonucleoside-Diphosphate Reductase (UDP) | Reduced thioredoxin + UDP → dUDP + Water + Oxidized thioredoxin | cytosol | 1.17.4.1 | 548480.3.peg.1620 and 548480.3.peg.1621 and 548480.3.peg.1622 | -
adenylate kinase (dUTP) | AMP + dUTP ⇌ ADP + dUDP | cytosol | - | 548480.3.609_17.peg | -
ATP:dUMP Phosphotransferase | ATP + dUMP ⇌ ADP + dUDP | cytosol | 3.2.1.18 | 548480.3.peg.1241 | -
ribonucleoside-triphosphate reductase (ATP) | ATP + Reduced thioredoxin → dATP + Water + Oxidized thioredoxin | cytosol | 1.17.4.2 | 548480.3.peg.761 | -
ribonucleoside-triphosphate reductase (GTP) | GTP + Reduced thioredoxin → dGTP + Water + Oxidized thioredoxin | cytosol | 1.17.4.2 | 548480.3.peg.761 | -
Nucleoside triphosphate tripolyhydrolase | dGTP + Water → Deoxyguanosine + triphosphate(5-) | cytosol | 3.1.5.1 | 548480.3.peg.227 | -
adenylate kinase (Inorganic triphosphate) | AMP + triphosphate(5-) ⇌ ADP + Diphosphate | cytosol | 2.7.4.3 | 548480.3.peg.609 | -
Sulfate Adenylyltransferase | ATP + proton + sulfate → 5-adenylyl sulfate(2-) + Diphosphate | cytosol | 2.7.7.4 | 548480.3.128_11.peg or 548480.3.129_11.peg or 548480.3.131_4.peg | -
Thymidylate Synthase | dUMP + 5,10-Methylenetetrahydrofolate → 7,8-Dihydrofolate + dTMP | cytosol | 2.1.1.45 | 548480.3.672_20.peg | -
DTMP Kinase | ATP + dTMP → ADP + dTDP | cytosol | 2.7.4.12, 2.7.4.13, 2.7.4.9 | 548480.3.peg.1689 | -
UMP Kinase | ATP + UMP ⇌ ADP + UDP | cytosol | 2.7.4.14, 2.7.4.22, 2.7.4.4 | 548480.3.peg.1241 | -
adenylate kinase (CTP) | AMP + CTP ⇌ ADP + CDP | cytosol | - | 548480.3.609_17.peg | -
Ribonucleoside-Diphosphate Reductase (CDP) | CDP + Reduced thioredoxin → dCDP + Water + Oxidized thioredoxin | cytosol | 1.17.4.1 | 548480.3.peg.1620 and 548480.3.peg.1621 and 548480.3.peg.1622 | -
adenylate kinase (dCTP) | AMP + dCTP ⇌ ADP + dCDP | cytosol | - | 548480.3.609_17.peg | -
CTP Synthase (NH3) | ATP + Ammonium + UTP → ADP + CTP + 2 proton + hydrogenphosphate | cytosol | 6.3.4.2 | 548480.3.peg.340 | -
dCTP deaminase | CTP + Water + proton → Ammonium + UTP | cytosol | 3.5.4.13 | 548480.3.peg.1604 | -
ribonucleoside-triphosphate reductase (UTP) | Reduced thioredoxin + UTP → dUTP + Water + Oxidized thioredoxin | cytosol | 1.17.4.2 | 548480.3.peg.761 | -
Uridine triphosphate:AMP phosphotransferase | AMP + UTP ⇌ ADP + UDP | cytosol | 2.7.4.10 | 548480.3.609_17.peg | -
ribonucleoside-triphosphate reductase (CTP) | CTP + Reduced thioredoxin → dCTP + Water + Oxidized thioredoxin | cytosol | 1.17.4.2 | 548480.3.peg.761 | -
dCTP deaminase | dCTP + Water + proton → dUTP + Ammonium | cytosol | 3.5.4.13 | 548480.3.peg.1604 | -

Subsystem: Nucleotide interconversion